Treg_SpecificModel_matlab (HelikarLab/COMO): Vitamin A metabolism
Organism: Homo sapiens
42 reactions and 38 genes.

reaction | equation | compartment | EC | gene rule | PMID
BCDO: Beta-Carotene dioxygenase | Beta-Carotene + Oxygen -> 2 Retinal | cytoplasm | 1.14.99.36 | BCO1 | -
HMR_6672: HMR 6672 | 13-Cis-Retinal <-> Retinal | cytoplasm | 5.1.3.2 | - | -
RADH: Retinal dehydrogenase | Water + Nicotinamide Adenine Dinucleotide + Retinal -> 2 Proton + Nicotinamide Adenine Dinucleotide - Reduced + All-Trans-Retinoate | cytoplasm | 1.2.1.36 | - | -
ORETNF: 4-oxo-retinoic acid formation (oxidation) | Oxygen + 2 All-Trans-Retinoate -> 2 4-Oxo-13-Cis-Retinoate | cytoplasm | - | - | -
RAI4: 13-cis-4-oxo-retinoic acid isomerase | 4-Oxo-13-Cis-Retinoate <-> 13-Cis-Oxo-Retinoic Acid | cytoplasm | 1.2.1.36 | - | -
RAHY: Retinoic acid hydroxylation (P450) | Proton + Nicotinamide Adenine Dinucleotide Phosphate - Reduced + Oxygen + All-Trans-Retinoate -> Water + 4 Hydroxy Retinoic Acid + Nicotinamide Adenine Dinucleotide Phosphate | cytoplasm | 1.14.14.1 | - | -
RAI3: 13-cis-retinoic acid isomerase | All-Trans-Retinoate <-> 13-Cis-Retinoate | cytoplasm | - | GSTM1 | -
ORETNF2: 13-cis-4-oxo-retinoic acid formation (oxidation) | 2 13-Cis-Retinoate + Oxygen -> 2 13-Cis-Oxo-Retinoic Acid | cytoplasm | - | - | -
RE2147C: Glucuronosyltransferase | 13-Cis-Retinoate + Uridine-5'-Diphosphate-Glucuronate -> 13-Cis-Retinoyl Glucuronide + Uridine Diphosphate | cytoplasm | 2.4.1.17 | UGT1A1 | -
RE2658C: RE2658 | All-Trans-Retinoate <-> 9-Cis-Retinoate | cytoplasm | - | - | -
RADH2: Retinal dehydrogenase (NADPH) | Water + Nicotinamide Adenine Dinucleotide Phosphate + Retinal -> 2 Proton + Nicotinamide Adenine Dinucleotide Phosphate - Reduced + All-Trans-Retinoate | cytoplasm | 1.2.3.1 | - | -
RAI1: Retinal isomerase (11-cis) | Retinal <-> 11-Cis-Retinal | cytoplasm | 5.2.1.3 | - | -
RDH3: Retinol dehydrogenase (11-cis,NADH) | Nicotinamide Adenine Dinucleotide + 11-Cis-Retinol <-> Proton + Nicotinamide Adenine Dinucleotide - Reduced + 11-Cis-Retinal | cytoplasm | 1.1.1.105 | RDH5 | -
RAI2: Retinal isomerase (9-cis) | Retinal <-> All-Trans-Retinal | cytoplasm | 5.2.1.3 | - | -
RDH2: Retinol dehydrogenase (9-cis,NADH) | Nicotinamide Adenine Dinucleotide + 9-Cis-Retinol <-> Proton + Nicotinamide Adenine Dinucleotide - Reduced + All-Trans-Retinal | cytoplasm | 1.1.1.105 | RDH5 | -
RDH1: Retinol dehydrogenase (all-trans) | Nicotinamide Adenine Dinucleotide + Retinol <-> Proton + Nicotinamide Adenine Dinucleotide - Reduced + Retinal | cytoplasm | 1.1.1.105 | RDH5 or RDH16 | -
HMR_6632: NADP-Retinol Dehydrogenase | Nicotinamide Adenine Dinucleotide Phosphate + Retinol -> Proton + Nicotinamide Adenine Dinucleotide Phosphate - Reduced + Retinal | endoplasmic_reticulum | 1.1.1.300 | RDH11 or DHRS9 or RDH8 or RDH10 or RDH12 or DHRS3 | -
HMR_6647: Retinal:NAD+ Oxidoreductase | Water + Nicotinamide Adenine Dinucleotide + Retinal -> 2 Proton + Nicotinamide Adenine Dinucleotide - Reduced + All-Trans-Retinoate | endoplasmic_reticulum | 1.2.1.36 | ALDH1A2 or ALDH1A1 | -
RE2658R: RE2658 | All-Trans-Retinoate <-> 9-Cis-Retinoate | endoplasmic_reticulum | 3.2.1.31 | - | -
RE1901R: Retinal Dehydrogenase | Water + Nicotinamide Adenine Dinucleotide + All-Trans-Retinal <-> 9-Cis-Retinoate + 2 Proton + Nicotinamide Adenine Dinucleotide - Reduced | endoplasmic_reticulum | 1.2.1.36 | - | -
RE2659R: RE2659 | All-Trans-Retinoate <-> 13-Cis-Retinoate | endoplasmic_reticulum | 3.2.1.31 | - | -
RE1903R: Retinal Dehydrogenase | Water + Nicotinamide Adenine Dinucleotide + 13-Cis-Retinal <-> 13-Cis-Retinoate + 2 Proton + Nicotinamide Adenine Dinucleotide - Reduced | endoplasmic_reticulum | 1.2.1.36 | - | -
UGT1A5r2: UDP-glucuronosyltransferase 1-10 precursor, microsomal (13-cis) | 13-Cis-Retinoate + Uridine-5'-Diphosphate-Glucuronate -> 13-Cis-Retinoyl Glucuronide + Uridine Diphosphate | endoplasmic_reticulum | 2.4.1.17 | UGT1A8 or UGT1A10 or UGT1A9 or UGT2B11 or UGT2B17 or UGT2B4 or UGT1A6 or UGT1A4 or UGT1A3 or UGT1A5 or UGT2B10 or UGT2B15 or UGT2B28 or UGT1A7 or UGT1A1 | -
RE3050R: Retinal Dehydrogenase | Water + Nicotinamide Adenine Dinucleotide + 13-Cis-Retinal <-> 2 Proton + Nicotinamide Adenine Dinucleotide - Reduced + All-Trans-Retinoate | endoplasmic_reticulum | 1.2.1.36 | - | -
RE2651R: RE2651 | Retinal <-> All-Trans-Retinal | endoplasmic_reticulum | 2.5.1.18 | - | -
RE2655R: RE2655 | Retinal <-> 13-Cis-Retinal | endoplasmic_reticulum | 1.6.5.5 | - | -
HMR_6633: Alcohol Dehydrogenase | Nicotinamide Adenine Dinucleotide + Retinol -> Proton + Nicotinamide Adenine Dinucleotide - Reduced + Retinal | endoplasmic_reticulum | 1.1.1.1, 1.1.1.105 | HSD17B6 or RDH5 or ADHFE1 or SDR16C5 or ADH6 or ADH1A or ADH7 or ADH1B or ADH5 or ADH4 or ADH1C | -
RETH1e: Retinyl ester hydrolase (9-cis), extracellular | Fatty Acid 9-Cis-Retinol + Water -> R Total 2 Position + Proton + 9-Cis-Retinol | extracellular | 2.7.1.47 | - | -
RETH2e: Retinyl ester hydrolase (11-cis), extracellular | Fatty Acid 11-Cis-Retinol + Water -> R Total 2 Position + Proton + 11-Cis-Retinol | extracellular | 1.1.1.105 | - | -
RETHe: Retinyl ester hydrolase, extracellular | Water + Fatty Acid Retinol -> R Total 2 Position + Proton + Retinol | extracellular | 1.1.1.105 | - | -
LRAT1: Lecithin retinol acyltransferase (11-cis) | Phosphatidylcholine + 11-Cis-Retinol -> Fatty Acid 11-Cis-Retinol + 1-Acyl-Sn-Glycero-3-Phosphocholine | cytoplasm | 1.14.14.1 | - | -
RETH2: Retinyl ester hydrolase (11-cis) | Fatty Acid 11-Cis-Retinol + Water -> R Total 2 Position + Proton + 11-Cis-Retinol | cytoplasm | - | - | -
RETI1: Retinol isomerase (11-cis) | Retinol <-> 11-Cis-Retinol | cytoplasm | 5.2.1.7 | - | -
LRAT2: Lecithin retinol acyltransferase (9-cis) | Phosphatidylcholine + 9-Cis-Retinol -> Fatty Acid 9-Cis-Retinol + 1-Acyl-Sn-Glycero-3-Phosphocholine | cytoplasm | 5.4.99.7 | - | -
RETH1: Retinyl ester hydrolase (9-cis) | Fatty Acid 9-Cis-Retinol + Water -> R Total 2 Position + Proton + 9-Cis-Retinol | cytoplasm | - | - | -
RETI2: Retinol isomerase (9-cis) | Retinol <-> 9-Cis-Retinol | cytoplasm | 5.2.1.7 | - | -
RADH3: Retinal dehydrogenase | Water + Nicotinamide Adenine Dinucleotide + 13-Cis-Retinal -> 13-Cis-Retinoate + 2 Proton + Nicotinamide Adenine Dinucleotide - Reduced | cytoplasm | - | - | -
RADH4: Retinal dehydrogenase (NADPH) | Water + Nicotinamide Adenine Dinucleotide Phosphate + 13-Cis-Retinal -> 13-Cis-Retinoate + 2 Proton + Nicotinamide Adenine Dinucleotide Phosphate - Reduced | cytoplasm | - | - | -
RDH4: Retinol dehydrogenase (13-cis,NADH) | Nicotinamide Adenine Dinucleotide + 13-Cis-Retinol <-> Proton + Nicotinamide Adenine Dinucleotide - Reduced + 13-Cis-Retinal | cytoplasm | 1.1.1.105 | RDH5 | -
RETFA: Retinol acyltransferase | R Total 2 Coenzyme A + Retinol -> Coenzyme A + Fatty Acid Retinol | cytoplasm | 2.3.1.76 | - | -
RETH: Retinyl ester hydrolase | Water + Fatty Acid Retinol -> R Total 2 Position + Proton + Retinol | cytoplasm | - | PNPLA4 | -
RETI3: Retinol isomerase (13-cis) | Retinol <-> 13-Cis-Retinol | cytoplasm | 5.2.1.7 | - | -

Genes: BCO1, RDH11, DHRS9, RDH8, RDH10, RDH12, DHRS3, HSD17B6, RDH5, ADHFE1, SDR16C5, ADH6, ADH1A, ADH7, ADH1B, ADH5, ADH4, ADH1C, ALDH1A2, ALDH1A1, GSTM1, RDH16, UGT1A1, PNPLA4, UGT1A8, UGT1A10, UGT1A9, UGT2B11, UGT2B17, UGT2B4, UGT1A6, UGT1A4, UGT1A3, UGT1A5, UGT2B10, UGT2B15, UGT2B28, UGT1A7